Cardiolipin Biosynthesis CL(10:0/i-16:0/17:0/24:0) (PW183359)

Organism: Homo sapiens
Category: Metabolic

Description
Cardiolipin (CL) is an important component of the inner mitochondrial membrane where it constitutes about 20% of the total lipid composition. It is essential for the optimal function of numerous enzymes that are involved in mitochondrial energy metabolism (Wikipedia). Cardiolipin biosynthesis occurs mainly in the mitochondria, but there also exists an alternative synthesis route for CDP-diacylglycerol that takes place in the endoplasmic reticulum. This second route may supplement this pathway. All membrane-localized enzymes are coloured dark green in the image. First, dihydroxyacetone phosphate (or glycerone phosphate) from glycolysis is used by the cytosolic enzyme glycerol-3-phosphate dehydrogenase [NAD(+)] to synthesize sn-glycerol 3-phosphate. Second, the mitochondrial outer membrane enzyme glycerol-3-phosphate acyltransferase esterifies an acyl-group to the sn-1 position of sn-glycerol 3-phosphate to form 1-acyl-sn-glycerol 3-phosphate (lysophosphatidic acid or LPA). Third, the enzyme 1-acyl-sn-glycerol-3-phosphate acyltransferase converts LPA into phosphatidic acid (PA or 1,2-diacyl-sn-glycerol 3-phosphate) by esterifying an acyl-group to the sn-2 position of the glycerol backbone. PA is then transferred to the inner mitochondrial membrane to continue cardiolipin synthesis. Fourth, magnesium-dependent phosphatidate cytidylyltransferase catalyzes the conversion of PA into CDP-diacylglycerol. Fifth, CDP-diacylglycerol--glycerol-3-phosphate 3-phosphatidyltransferase synthesizes phosphatidylglycerophosphate (PGP). Sixth, phosphatidylglycerophosphatase and protein-tyrosine phosphatase dephosphorylates PGP to form phosphatidylglycerol (PG). Last, cardiolipin synthase catalyzes the synthesis of cardiolipin by transferring a phosphatidyl group from a second CDP-diacylglycerol to PG. It requires a divalent metal cation cofactor.

References
PMID 16678169, PMID 21173190, PMID 22409430, PMID 16460752